Gut microbiome atlas model msp_0745: Glycine, serine and threonine metabolism
Organism: Lachnospiraceae bacterium UBA7096 (metagenomic species pangenome msp_0745)
14 reactions.
The model file names no subsystems; reactions are grouped by the subsystem or pathway that their identifiers have in BiGG, VMH, KEGG or MetaCyc, so a group may be only a fragment of its pathway.

1. ATP:L-aspartate 4-phosphotransferase, EC 2.7.2.4
   ATP + L-Aspartate + H+ ⇌ ADP + 4-Phospho-L-aspartate  (cytosol)

2. L-Aspartate-4-semialdehyde:NADP+ oxidoreductase (phosphorylating), EC 1.2.1.11
   NADP + Phosphate + L-Aspartate4-semialdehyde ⇌ NADPH + 4-Phospho-L-aspartate  (cytosol)

3. Sarcosine:oxygen oxidoreductase (demethylating), EC 1.5.3.1
   H2O + O2 + Sarcosine → H2O2 + Glycine + Formaldehyde  (cytosol)

4. Glycine:2-oxoglutarate aminotransferase, EC 2.6.1.4
   2-Oxoglutarate + Glycine ⇌ L-Glutamate + Glyoxalate  (cytosol)

5. 3-Phosphoserine:2-oxoglutarate aminotransferase, EC 2.6.1.52
   2-Oxoglutarate + phosphoserine ⇌ L-Glutamate + 3-Phosphonooxypyruvate  (cytosol)

6. 3-Phospho-D-glycerate:NAD+ 2-oxidoreductase, EC 1.1.1.95
   NADH + H+ + 3-Phosphonooxypyruvate → NAD + 3-Phosphoglycerate  (cytosol)

7. L-Threonine acetaldehyde-lyase, EC 4.1.2.5
   Glycine + Acetaldehyde → L-Threonine  (cytosol)

8. 5,10-Methylenetetrahydrofolate:glycine hydroxymethyltransferase, EC 2.1.2.1
   H2O + Glycine + 5-10-Methylenetetrahydrofolate ⇌ L-Serine + Tetrahydrofolate  (cytosol)

9. L-serine ammonia-lyase, EC 4.2.1.13, 4.3.1.15, 4.3.1.17, 4.3.1.19
   L-Serine → NH3 + Pyruvate  (cytosol)

10. L-Serine hydro-lyase (adding indoleglycerol-phosphate), EC 4.2.1.20
   L-Serine + Indoleglycerol phosphate → H2O + L-Tryptophan + Glyceraldehyde3-phosphate  (cytosol)

11. D-Glycerate:NADP+ 2-oxidoreductase, EC 1.1.1.26, 1.1.1.29, 1.1.1.81
   NADH + H+ + Hydroxypyruvate → NAD + Glycerate  (cytosol)

12. D-Glycerate:NADP+ 2-oxidoreductase, EC 1.1.1.79, 1.1.1.81
   NADPH + H+ + Hydroxypyruvate → NADP + Glycerate  (cytosol)

13. O-Phospho-L-homoserine phospho-lyase (adding water), EC 4.2.3.1, 4.2.99.2
   H2O + O-Phospho-L-homoserine → Phosphate + H+ + L-Threonine  (cytosol)

14. L-Allothreonine acetaldehyde-lyase, EC 4.1.2.5
   L-Allothreonine → Glycine + Acetaldehyde  (cytosol)